Metabolic pathways - Aureimonas sp. AU20 (part 1 of 8)
KEGG pathway aua01100
Organism: Aureimonas sp. AU20 (Prokaryotes > Bacteria > Alphaproteobacteria > Aureimonas)
The steps and any description are KEGG's general ones. This genome's genes are matched to them by orthology.
Class: Pathway map

Fatty acid biosynthesis, elongation (module M00083, complete in this genome):
1. Acetyl-[acyl-carrier protein] + Malonyl-[acyl-carrier protein] <=> Acetoacetyl-[acp]. Acetyl-[acyl-carrier protein] + Malonyl-[acyl-carrier protein] <=> Acetoacetyl-[acp] + CO2 + Acyl-carrier protein (R04355, EC 2.3.1.179, 2.3.1.41). Catalysed by 3-oxoacyl-[acyl-carrier-protein] synthase I: M673_00055; 3-oxoacyl-[acyl-carrier-protein] synthase II: M673_13055, M673_14140, M673_14145.
2. Acetoacetyl-[acp] <=> (3R)-3-Hydroxybutanoyl-[acyl-carrier protein]. (3R)-3-Hydroxybutanoyl-[acyl-carrier protein] + NADP+ <=> Acetoacetyl-[acp] + NADPH + H+ (R04533, EC 1.1.1.100). Catalysed by 3-oxoacyl-[acyl-carrier protein] reductase: M673_00830, M673_04110, M673_06415, M673_13065, M673_22095.
3. (3R)-3-Hydroxybutanoyl-[acyl-carrier protein] <=> But-2-enoyl-[acyl-carrier protein]. (3R)-3-Hydroxybutanoyl-[acyl-carrier protein] <=> But-2-enoyl-[acyl-carrier protein] + H2O (R04428, EC 4.2.1.59). Catalysed by 3-hydroxyacyl-[acyl-carrier protein] dehydratase / trans-2-decenoyl-[acyl-carrier protein] isomerase: M673_00050; 3-hydroxyacyl-[acyl-carrier-protein] dehydratase: M673_11160.
4. But-2-enoyl-[acyl-carrier protein] <=> Butyryl-[acp]. Butyryl-[acp] + NAD+ <=> But-2-enoyl-[acyl-carrier protein] + NADH + H+ (R04429, EC 1.3.1.9). Catalysed by enoyl-[acyl-carrier protein] reductase I: M673_00060, M673_09640. Alternatively: Butyryl-[acp] + NADP+ <=> But-2-enoyl-[acyl-carrier protein] + NADPH + H+ (R04430, EC 1.3.1.10). Catalysed by enoyl-[acyl-carrier protein] reductase I: M673_00060, M673_09640.
5. Butyryl-[acp] + Malonyl-[acyl-carrier protein] <=> 3-Oxohexanoyl-[acp]. Butyryl-[acp] + Malonyl-[acyl-carrier protein] <=> 3-Oxohexanoyl-[acp] + CO2 + Acyl-carrier protein (R04952, EC 2.3.1.179, 2.3.1.41). Catalysed by 3-oxoacyl-[acyl-carrier-protein] synthase I: M673_00055; 3-oxoacyl-[acyl-carrier-protein] synthase II: M673_13055, M673_14140, M673_14145.
6. 3-Oxohexanoyl-[acp] <=> (3R)-3-Hydroxyhexanoyl-[acyl-carrier protein]. (3R)-3-Hydroxyhexanoyl-[acyl-carrier protein] + NADP+ <=> 3-Oxohexanoyl-[acp] + NADPH + H+ (R04953, EC 1.1.1.100). Catalysed by 3-oxoacyl-[acyl-carrier protein] reductase: M673_00830, M673_04110, M673_06415, M673_13065, M673_22095.
7. (3R)-3-Hydroxyhexanoyl-[acyl-carrier protein] <=> trans-Hex-2-enoyl-[acp]. (3R)-3-Hydroxyhexanoyl-[acyl-carrier protein] <=> trans-Hex-2-enoyl-[acp] + H2O (R04954, EC 4.2.1.59). Catalysed by 3-hydroxyacyl-[acyl-carrier protein] dehydratase / trans-2-decenoyl-[acyl-carrier protein] isomerase: M673_00050; 3-hydroxyacyl-[acyl-carrier-protein] dehydratase: M673_11160.
8. trans-Hex-2-enoyl-[acp] <=> Hexanoyl-[acp]. Hexanoyl-[acp] + NAD+ <=> trans-Hex-2-enoyl-[acp] + NADH + H+ (R04955, EC 1.3.1.9). Catalysed by enoyl-[acyl-carrier protein] reductase I: M673_00060, M673_09640. Alternatively: Hexanoyl-[acp] + NADP+ <=> trans-Hex-2-enoyl-[acp] + NADPH + H+ (R04956, EC 1.3.1.10). Catalysed by enoyl-[acyl-carrier protein] reductase I: M673_00060, M673_09640.
9. Hexanoyl-[acp] + Malonyl-[acyl-carrier protein] <=> 3-Oxooctanoyl-[acp]. Hexanoyl-[acp] + Malonyl-[acyl-carrier protein] <=> 3-Oxooctanoyl-[acp] + CO2 + Acyl-carrier protein (R04957, EC 2.3.1.179, 2.3.1.41). Catalysed by 3-oxoacyl-[acyl-carrier-protein] synthase I: M673_00055; 3-oxoacyl-[acyl-carrier-protein] synthase II: M673_13055, M673_14140, M673_14145.
10. 3-Oxooctanoyl-[acp] <=> (3R)-3-Hydroxyoctanoyl-[acyl-carrier protein]. (3R)-3-Hydroxyoctanoyl-[acyl-carrier protein] + NADP+ <=> 3-Oxooctanoyl-[acp] + NADPH + H+ (R04536, EC 1.1.1.100). Catalysed by 3-oxoacyl-[acyl-carrier protein] reductase: M673_00830, M673_04110, M673_06415, M673_13065, M673_22095.
11. (3R)-3-Hydroxyoctanoyl-[acyl-carrier protein] <=> trans-Oct-2-enoyl-[acp]. (3R)-3-Hydroxyoctanoyl-[acyl-carrier protein] <=> trans-Oct-2-enoyl-[acp] + H2O (R04537, EC 4.2.1.59). Catalysed by 3-hydroxyacyl-[acyl-carrier protein] dehydratase / trans-2-decenoyl-[acyl-carrier protein] isomerase: M673_00050; 3-hydroxyacyl-[acyl-carrier-protein] dehydratase: M673_11160.
12. trans-Oct-2-enoyl-[acp] <=> Octanoyl-[acp]. Octanoyl-[acp] + NAD+ <=> trans-Oct-2-enoyl-[acp] + NADH + H+ (R04958, EC 1.3.1.9). Catalysed by enoyl-[acyl-carrier protein] reductase I: M673_00060, M673_09640. Alternatively: Octanoyl-[acp] + NADP+ <=> trans-Oct-2-enoyl-[acp] + NADPH + H+ (R04959, EC 1.3.1.10). Catalysed by enoyl-[acyl-carrier protein] reductase I: M673_00060, M673_09640.
13. Octanoyl-[acp] + Malonyl-[acyl-carrier protein] <=> 3-Oxodecanoyl-[acp]. Octanoyl-[acp] + Malonyl-[acyl-carrier protein] <=> 3-Oxodecanoyl-[acp] + CO2 + Acyl-carrier protein (R04960, EC 2.3.1.179, 2.3.1.41). Catalysed by 3-oxoacyl-[acyl-carrier-protein] synthase I: M673_00055; 3-oxoacyl-[acyl-carrier-protein] synthase II: M673_13055, M673_14140, M673_14145.
14. 3-Oxodecanoyl-[acp] <=> (3R)-3-Hydroxydecanoyl-[acyl-carrier protein]. (3R)-3-Hydroxydecanoyl-[acyl-carrier protein] + NADP+ <=> 3-Oxodecanoyl-[acp] + NADPH (R04534, EC 1.1.1.100). Catalysed by 3-oxoacyl-[acyl-carrier protein] reductase: M673_00830, M673_04110, M673_06415, M673_13065, M673_22095.
15. (3R)-3-Hydroxydecanoyl-[acyl-carrier protein] <=> trans-Dec-2-enoyl-[acp]. (3R)-3-Hydroxydecanoyl-[acyl-carrier protein] <=> trans-Dec-2-enoyl-[acp] + H2O (R04535, EC 4.2.1.59). Catalysed by 3-hydroxyacyl-[acyl-carrier protein] dehydratase / trans-2-decenoyl-[acyl-carrier protein] isomerase: M673_00050; 3-hydroxyacyl-[acyl-carrier-protein] dehydratase: M673_11160.
16. trans-Dec-2-enoyl-[acp] <=> Decanoyl-[acp]. Decanoyl-[acp] + NAD+ <=> trans-Dec-2-enoyl-[acp] + NADH + H+ (R04961, EC 1.3.1.9). Catalysed by enoyl-[acyl-carrier protein] reductase I: M673_00060, M673_09640. Alternatively: Decanoyl-[acp] + NADP+ <=> trans-Dec-2-enoyl-[acp] + NADPH + H+ (R04962, EC 1.3.1.10). Catalysed by enoyl-[acyl-carrier protein] reductase I: M673_00060, M673_09640.
17. Decanoyl-[acp] + Malonyl-[acyl-carrier protein] <=> 3-Oxododecanoyl-[acp]. Decanoyl-[acp] + Malonyl-[acyl-carrier protein] <=> 3-Oxododecanoyl-[acp] + CO2 + Acyl-carrier protein (R04963, EC 2.3.1.179, 2.3.1.41). Catalysed by 3-oxoacyl-[acyl-carrier-protein] synthase I: M673_00055; 3-oxoacyl-[acyl-carrier-protein] synthase II: M673_13055, M673_14140, M673_14145.
18. 3-Oxododecanoyl-[acp] <=> (3R)-3-Hydroxydodecanoyl-[acyl-carrier protein]. (3R)-3-Hydroxydodecanoyl-[acyl-carrier protein] + NADP+ <=> 3-Oxododecanoyl-[acp] + NADPH + H+ (R04964, EC 1.1.1.100). Catalysed by 3-oxoacyl-[acyl-carrier protein] reductase: M673_00830, M673_04110, M673_06415, M673_13065, M673_22095.
19. (3R)-3-Hydroxydodecanoyl-[acyl-carrier protein] <=> trans-Dodec-2-enoyl-[acp]. (3R)-3-Hydroxydodecanoyl-[acyl-carrier protein] <=> trans-Dodec-2-enoyl-[acp] + H2O (R04965, EC 4.2.1.59). Catalysed by 3-hydroxyacyl-[acyl-carrier protein] dehydratase / trans-2-decenoyl-[acyl-carrier protein] isomerase: M673_00050; 3-hydroxyacyl-[acyl-carrier-protein] dehydratase: M673_11160.
20. trans-Dodec-2-enoyl-[acp] <=> Dodecanoyl-[acyl-carrier protein]. Dodecanoyl-[acyl-carrier protein] + NAD+ <=> trans-Dodec-2-enoyl-[acp] + NADH + H+ (R04724, EC 1.3.1.9). Catalysed by enoyl-[acyl-carrier protein] reductase I: M673_00060, M673_09640. Alternatively: Dodecanoyl-[acyl-carrier protein] + NADP+ <=> trans-Dodec-2-enoyl-[acp] + NADPH + H+ (R04725, EC 1.3.1.10). Catalysed by enoyl-[acyl-carrier protein] reductase I: M673_00060, M673_09640.
21. Dodecanoyl-[acyl-carrier protein] + Malonyl-[acyl-carrier protein] <=> 3-Oxotetradecanoyl-[acp]. Dodecanoyl-[acyl-carrier protein] + Malonyl-[acyl-carrier protein] <=> 3-Oxotetradecanoyl-[acp] + CO2 + Acyl-carrier protein (R04726, EC 2.3.1.179, 2.3.1.41). Catalysed by 3-oxoacyl-[acyl-carrier-protein] synthase I: M673_00055; 3-oxoacyl-[acyl-carrier-protein] synthase II: M673_13055, M673_14140, M673_14145.
22. 3-Oxotetradecanoyl-[acp] <=> (3R)-3-Hydroxytetradecanoyl-[acyl-carrier protein]. (3R)-3-Hydroxytetradecanoyl-[acyl-carrier protein] + NADP+ <=> 3-Oxotetradecanoyl-[acp] + NADPH + H+ (R04566, EC 1.1.1.100). Catalysed by 3-oxoacyl-[acyl-carrier protein] reductase: M673_00830, M673_04110, M673_06415, M673_13065, M673_22095.
23. (3R)-3-Hydroxytetradecanoyl-[acyl-carrier protein] <=> trans-Tetradec-2-enoyl-[acp]. (3R)-3-Hydroxytetradecanoyl-[acyl-carrier protein] <=> trans-Tetradec-2-enoyl-[acp] + H2O (R04568, EC 4.2.1.59). Catalysed by 3-hydroxyacyl-[acyl-carrier protein] dehydratase / trans-2-decenoyl-[acyl-carrier protein] isomerase: M673_00050; 3-hydroxyacyl-[acyl-carrier-protein] dehydratase: M673_11160.
24. trans-Tetradec-2-enoyl-[acp] <=> Tetradecanoyl-[acp]. Tetradecanoyl-[acp] + NAD+ <=> trans-Tetradec-2-enoyl-[acp] + NADH + H+ (R04966, EC 1.3.1.9). Catalysed by enoyl-[acyl-carrier protein] reductase I: M673_00060, M673_09640. Alternatively: Tetradecanoyl-[acp] + NADP+ <=> trans-Tetradec-2-enoyl-[acp] + NADPH + H+ (R04967, EC 1.3.1.10). Catalysed by enoyl-[acyl-carrier protein] reductase I: M673_00060, M673_09640.
25. Tetradecanoyl-[acp] + Malonyl-[acyl-carrier protein] <=> 3-Oxohexadecanoyl-[acp]. Tetradecanoyl-[acp] + Malonyl-[acyl-carrier protein] <=> 3-Oxohexadecanoyl-[acp] + CO2 + Acyl-carrier protein (R04968, EC 2.3.1.179, 2.3.1.41). Catalysed by 3-oxoacyl-[acyl-carrier-protein] synthase I: M673_00055; 3-oxoacyl-[acyl-carrier-protein] synthase II: M673_13055, M673_14140, M673_14145.
26. 3-Oxohexadecanoyl-[acp] <=> (3R)-3-Hydroxypalmitoyl-[acyl-carrier protein]. (3R)-3-Hydroxypalmitoyl-[acyl-carrier protein] + NADP+ <=> 3-Oxohexadecanoyl-[acp] + NADPH + H+ (R04543, EC 1.1.1.100). Catalysed by 3-oxoacyl-[acyl-carrier protein] reductase: M673_00830, M673_04110, M673_06415, M673_13065, M673_22095.
27. (3R)-3-Hydroxypalmitoyl-[acyl-carrier protein] <=> trans-Hexadec-2-enoyl-[acp]. (3R)-3-Hydroxypalmitoyl-[acyl-carrier protein] <=> trans-Hexadec-2-enoyl-[acp] + H2O (R04544, EC 4.2.1.59). Catalysed by 3-hydroxyacyl-[acyl-carrier protein] dehydratase / trans-2-decenoyl-[acyl-carrier protein] isomerase: M673_00050; 3-hydroxyacyl-[acyl-carrier-protein] dehydratase: M673_11160.
28. trans-Hexadec-2-enoyl-[acp] <=> Hexadecanoyl-[acp]. Hexadecanoyl-[acp] + NAD+ <=> trans-Hexadec-2-enoyl-[acp] + NADH + H+ (R04969, EC 1.3.1.9). Catalysed by enoyl-[acyl-carrier protein] reductase I: M673_00060, M673_09640. Alternatively: Hexadecanoyl-[acp] + NADP+ <=> trans-Hexadec-2-enoyl-[acp] + NADPH + H+ (R04970, EC 1.3.1.10). Catalysed by enoyl-[acyl-carrier protein] reductase I: M673_00060, M673_09640.

Citrate cycle (TCA cycle, Krebs cycle) (module M00009, complete in this genome):
1. Acetyl-CoA + Oxaloacetate <=> Citrate. Citrate + CoA <=> Acetyl-CoA + H2O + Oxaloacetate (R00351, EC 2.3.3.1). Catalysed by citrate synthase: gltA (M673_11180).
2. Citrate <=> Isocitrate. Citrate <=> cis-Aconitate + H2O (R01325, EC 4.2.1.3). Catalysed by aconitate hydratase: M673_03070. Then: Isocitrate <=> cis-Aconitate + H2O (R01900, EC 4.2.1.3). Catalysed by aconitate hydratase: M673_03070. Alternatively: Citrate <=> Isocitrate (R01324, EC 4.2.1.3). Catalysed by aconitate hydratase: M673_03070.
3. Isocitrate <=> 2-Oxoglutarate. Isocitrate + NADP+ <=> Oxalosuccinate + NADPH + H+ (R01899, EC 1.1.1.42). Catalysed by isocitrate dehydrogenase: M673_10425. Then: Oxalosuccinate <=> 2-Oxoglutarate + CO2 (R00268, EC 1.1.1.42). Catalysed by isocitrate dehydrogenase: M673_10425. Alternatively: Isocitrate + NADP+ <=> 2-Oxoglutarate + CO2 + NADPH + H+ (R00267, EC 1.1.1.42). Catalysed by isocitrate dehydrogenase: M673_10425.
4. 2-Oxoglutarate + Enzyme N6-(lipoyl)lysine => [Dihydrolipoyllysine-residue succinyltransferase] S-succinyldihydrolipoyllysine. 2-Oxoglutarate + Thiamin diphosphate <=> 3-Carboxy-1-hydroxypropyl-ThPP + CO2 (R00621, EC 1.2.4.2). Catalysed by 2-oxoglutarate dehydrogenase E1 component: sucA (M673_02455). Then: 3-Carboxy-1-hydroxypropyl-ThPP + Enzyme N6-(lipoyl)lysine <=> [Dihydrolipoyllysine-residue succinyltransferase] S-succinyldihydrolipoyllysine + Thiamin diphosphate (R03316, EC 1.2.4.2). Catalysed by 2-oxoglutarate dehydrogenase E1 component: sucA. Alternatively: 2-Oxoglutarate + Enzyme N6-(lipoyl)lysine <=> [Dihydrolipoyllysine-residue succinyltransferase] S-succinyldihydrolipoyllysine + CO2 (R01700, EC 1.2.4.2). Catalysed by 2-oxoglutarate dehydrogenase E1 component: sucA.
5. [Dihydrolipoyllysine-residue succinyltransferase] S-succinyldihydrolipoyllysine => Succinyl-CoA + Enzyme N6-(dihydrolipoyl)lysine. Succinyl-CoA + Enzyme N6-(dihydrolipoyl)lysine <=> CoA + [Dihydrolipoyllysine-residue succinyltransferase] S-succinyldihydrolipoyllysine (R02570, EC 2.3.1.61). Catalysed by 2-oxoglutarate dehydrogenase E2 component (dihydrolipoamide succinyltransferase): M673_02460.
6. Enzyme N6-(dihydrolipoyl)lysine <=> Enzyme N6-(lipoyl)lysine. Enzyme N6-(dihydrolipoyl)lysine + NAD+ <=> Enzyme N6-(lipoyl)lysine + NADH + H+ (R07618, EC 1.8.1.4). Catalysed by dihydrolipoyl dehydrogenase: M673_02475, M673_11275.
7. Succinyl-CoA <=> Succinate. ATP + Succinate + CoA <=> ADP + Orthophosphate + Succinyl-CoA (R00405, EC 6.2.1.5). Catalysed by succinyl-CoA synthetase alpha subunit: M673_02450; succinyl-CoA synthetase beta subunit: sucC (M673_02445).
8. Succinate <=> Fumarate. Quinone + Succinate <=> Hydroquinone + Fumarate (R02164, EC 1.3.5.1). Catalysed by succinate dehydrogenase flavoprotein subunit: M673_01425; succinate dehydrogenase iron-sulfur subunit: sdhB (M673_01410); succinate dehydrogenase cytochrome b subunit: M673_01435; succinate dehydrogenase membrane anchor subunit: M673_01430.
9. Fumarate <=> (S)-Malate. (S)-Malate <=> Fumarate + H2O (R01082, EC 4.2.1.2). Catalysed by fumarate hydratase, class I: M673_04155; fumarate hydratase, class II: fumC (M673_06485), M673_22645.
10. (S)-Malate <=> Oxaloacetate. (S)-Malate + NAD+ <=> Oxaloacetate + NADH + H+ (R00342, EC 1.1.1.37). Catalysed by malate dehydrogenase: M673_09125. Alternatively: (S)-Malate + Quinone <=> Oxaloacetate + Hydroquinone (R00361, EC 1.1.5.4). Catalysed by malate dehydrogenase (quinone): M673_18660.

Pentose phosphate pathway (Pentose phosphate cycle) (module M00004, complete in this genome):
1. beta-D-Glucose 6-phosphate <=> D-Glucono-1,5-lactone 6-phosphate. beta-D-Glucose 6-phosphate + NADP+ <=> D-Glucono-1,5-lactone 6-phosphate + NADPH + H+ (R02736, EC 1.1.1.363, 1.1.1.49). Catalysed by glucose-6-phosphate 1-dehydrogenase: M673_06290, M673_19880. Alternatively: beta-D-Glucose 6-phosphate + NAD+ <=> D-Glucono-1,5-lactone 6-phosphate + NADH + H+ (R10907, EC 1.1.1.363). Catalysed by glucose-6-phosphate 1-dehydrogenase: M673_06290, M673_19880.
2. D-Glucono-1,5-lactone 6-phosphate <=> 6-Phospho-D-gluconate. D-Glucono-1,5-lactone 6-phosphate + H2O <=> 6-Phospho-D-gluconate (R02035, EC 3.1.1.31). Catalysed by 6-phosphogluconolactonase: M673_06285.
3. 6-Phospho-D-gluconate <=> D-Ribulose 5-phosphate. 6-Phospho-D-gluconate + NADP+ <=> D-Ribulose 5-phosphate + CO2 + NADPH + H+ (R01528, EC 1.1.1.44). Catalysed by 6-phosphogluconate dehydrogenase: M673_02670, M673_17110. Alternatively: 6-Phospho-D-gluconate + NAD+ <=> D-Ribulose 5-phosphate + CO2 + NADH + H+ (R10221, EC 1.1.1.343). Catalysed by 6-phosphogluconate dehydrogenase: M673_02670, M673_17110.
4. D-Ribulose 5-phosphate <=> D-Xylulose 5-phosphate (R01529, EC 5.1.3.1). Catalysed by ribulose-phosphate 3-epimerase: M673_17260, M673_22380.
5. From the product of step 3: D-Ribulose 5-phosphate <=> D-Ribose 5-phosphate. D-Ribose 5-phosphate <=> D-Ribulose 5-phosphate (R01056, EC 5.3.1.6). Catalysed by ribose 5-phosphate isomerase A: M673_10245.
6. D-Ribose 5-phosphate + D-Xylulose 5-phosphate <=> Sedoheptulose 7-phosphate + D-Glyceraldehyde 3-phosphate. Sedoheptulose 7-phosphate + D-Glyceraldehyde 3-phosphate <=> D-Ribose 5-phosphate + D-Xylulose 5-phosphate (R01641, EC 2.2.1.1). Catalysed by transketolase: M673_17115, M673_19615.
7. Sedoheptulose 7-phosphate + D-Glyceraldehyde 3-phosphate <=> D-Erythrose 4-phosphate + D-Fructose 6-phosphate (R08575, EC 2.2.1.2). Catalysed by transaldolase: M673_16420.
8. D-Erythrose 4-phosphate + D-Xylulose 5-phosphate <=> D-Fructose 6-phosphate + D-Glyceraldehyde 3-phosphate. D-Fructose 6-phosphate + D-Glyceraldehyde 3-phosphate <=> D-Erythrose 4-phosphate + D-Xylulose 5-phosphate (R01067, EC 2.2.1.1). Catalysed by transketolase: M673_17115, M673_19615.
9. D-Fructose 6-phosphate <=> alpha-D-Glucose 6-phosphate. alpha-D-Glucose 6-phosphate <=> D-Fructose 6-phosphate (R13199, EC 5.3.1.9). Catalysed by glucose-6-phosphate isomerase: M673_06645.
10. alpha-D-Glucose 6-phosphate <=> beta-D-Glucose 6-phosphate (R02739, EC 5.3.1.9). Catalysed by glucose-6-phosphate isomerase: M673_06645.

Valine/isoleucine biosynthesis, pyruvate => valine / 2-oxobutanoate => isoleucine (module M00019, complete in this genome):
1. Pyruvate <=> (S)-2-Acetolactate. (S)-2-Acetolactate + CO2 <=> 2 Pyruvate (R00226, EC 2.2.1.6). Catalysed by acetolactate synthase I/II/III large subunit: M673_14260; acetolactate synthase I/III small subunit: M673_14255.
2. (S)-2-Acetolactate <=> 3-Hydroxy-3-methyl-2-oxobutanoic acid (R05071, EC 1.1.1.86). Catalysed by ketol-acid reductoisomerase: M673_14230.
3. 3-Hydroxy-3-methyl-2-oxobutanoic acid => (R)-2,3-Dihydroxy-3-methylbutanoate. (R)-2,3-Dihydroxy-3-methylbutanoate + NADP+ <=> 3-Hydroxy-3-methyl-2-oxobutanoic acid + NADPH + H+ (R04440, EC 1.1.1.86). Catalysed by ketol-acid reductoisomerase: M673_14230.
Alternative to steps 2-3: (S)-2-Acetolactate => (R)-2,3-Dihydroxy-3-methylbutanoate. (R)-2,3-Dihydroxy-3-methylbutanoate + NADP+ <=> (S)-2-Acetolactate + NADPH + H+ (R04439, EC 1.1.1.86). Catalysed by ketol-acid reductoisomerase: M673_14230.
4. (R)-2,3-Dihydroxy-3-methylbutanoate <=> 3-Methyl-2-oxobutanoic acid. (R)-2,3-Dihydroxy-3-methylbutanoate <=> 3-Methyl-2-oxobutanoic acid + H2O (R04441, EC 4.2.1.9). Catalysed by dihydroxy-acid dehydratase: M673_01740.
5. 3-Methyl-2-oxobutanoic acid <=> L-Valine. L-Valine + 2-Oxoglutarate <=> 3-Methyl-2-oxobutanoic acid + L-Glutamate (R01214, EC 2.6.1.42). Catalysed by branched-chain amino acid aminotransferase: M673_08055, M673_08540.
6. New starting compound: 2-Oxobutanoate <=> (S)-2-Aceto-2-hydroxybutanoate. Pyruvate + 2-Oxobutanoate <=> (S)-2-Aceto-2-hydroxybutanoate + CO2 (R08648, EC 2.2.1.6). Catalysed by acetolactate synthase I/II/III large subunit: M673_14260; acetolactate synthase I/III small subunit: M673_14255.
7. (S)-2-Aceto-2-hydroxybutanoate <=> (R)-3-Hydroxy-3-methyl-2-oxopentanoate (R05069, EC 1.1.1.86). Catalysed by ketol-acid reductoisomerase: M673_14230.
8. (R)-3-Hydroxy-3-methyl-2-oxopentanoate => (R)-2,3-Dihydroxy-3-methylpentanoate. (R)-2,3-Dihydroxy-3-methylpentanoate + NADP+ <=> (R)-3-Hydroxy-3-methyl-2-oxopentanoate + NADPH + H+ (R05068, EC 1.1.1.86). Catalysed by ketol-acid reductoisomerase: M673_14230.
9. (R)-2,3-Dihydroxy-3-methylpentanoate <=> (S)-3-Methyl-2-oxopentanoic acid. (R)-2,3-Dihydroxy-3-methylpentanoate <=> (S)-3-Methyl-2-oxopentanoic acid + H2O (R05070, EC 4.2.1.9). Catalysed by dihydroxy-acid dehydratase: M673_01740.
10. (S)-3-Methyl-2-oxopentanoic acid <=> L-Isoleucine. L-Isoleucine + 2-Oxoglutarate <=> (S)-3-Methyl-2-oxopentanoic acid + L-Glutamate (R02199, EC 2.6.1.42). Catalysed by branched-chain amino acid aminotransferase: M673_08055, M673_08540.

De novo purine biosynthesis, PRPP + glutamine => IMP (module M00048, complete in this genome):
1. 5-Phospho-alpha-D-ribose 1-diphosphate + L-Glutamine <=> 5-Phosphoribosylamine. 5-Phosphoribosylamine + Diphosphate + L-Glutamate <=> L-Glutamine + 5-Phospho-alpha-D-ribose 1-diphosphate + H2O (R01072, EC 2.4.2.14). Catalysed by amidophosphoribosyltransferase: M673_13120.
2. 5-Phosphoribosylamine <=> 5'-Phosphoribosylglycinamide. ATP + 5-Phosphoribosylamine + Glycine <=> ADP + Orthophosphate + 5'-Phosphoribosylglycinamide (R04144, EC 6.3.4.13). Catalysed by phosphoribosylamine---glycine ligase: M673_09560.
3. 5'-Phosphoribosylglycinamide <=> 5'-Phosphoribosyl-N-formylglycinamide. 10-Formyltetrahydrofolate + 5'-Phosphoribosylglycinamide <=> Tetrahydrofolate + 5'-Phosphoribosyl-N-formylglycinamide (R04325, EC 2.1.2.2). Catalysed by phosphoribosylglycinamide formyltransferase 1: M673_12920.
4. 5'-Phosphoribosyl-N-formylglycinamide <=> 2-(Formamido)-N1-(5'-phosphoribosyl)acetamidine. ATP + 5'-Phosphoribosyl-N-formylglycinamide + L-Glutamine + H2O <=> ADP + Orthophosphate + 2-(Formamido)-N1-(5'-phosphoribosyl)acetamidine + L-Glutamate (R04463, EC 6.3.5.3). Catalysed by phosphoribosylformylglycinamidine synthase subunit PurS: M673_10500; phosphoribosylformylglycinamidine synthase subunit PurQ / glutaminase: M673_10495; phosphoribosylformylglycinamidine synthase subunit PurL: M673_10480.
5. 2-(Formamido)-N1-(5'-phosphoribosyl)acetamidine <=> Aminoimidazole ribotide. ATP + 2-(Formamido)-N1-(5'-phosphoribosyl)acetamidine <=> ADP + Orthophosphate + Aminoimidazole ribotide (R04208, EC 6.3.3.1). Catalysed by phosphoribosylformylglycinamidine cyclo-ligase: M673_12915.
6. Aminoimidazole ribotide <=> 5-Carboxyamino-1-(5-phospho-D-ribosyl)imidazole. ATP + Aminoimidazole ribotide + HCO3- <=> ADP + Orthophosphate + 5-Carboxyamino-1-(5-phospho-D-ribosyl)imidazole (R07404, EC 6.3.4.18). Catalysed by 5-(carboxyamino)imidazole ribonucleotide synthase: M673_16065.
7. 5-Carboxyamino-1-(5-phospho-D-ribosyl)imidazole <=> 1-(5-Phospho-D-ribosyl)-5-amino-4-imidazolecarboxylate (R07405, EC 5.4.99.18). Catalysed by 5-(carboxyamino)imidazole ribonucleotide mutase: purE (M673_16060).
8. 1-(5-Phospho-D-ribosyl)-5-amino-4-imidazolecarboxylate <=> 1-(5'-Phosphoribosyl)-5-amino-4-(N-succinocarboxamide)-imidazole. ATP + 1-(5-Phospho-D-ribosyl)-5-amino-4-imidazolecarboxylate + L-Aspartate <=> ADP + Orthophosphate + 1-(5'-Phosphoribosyl)-5-amino-4-(N-succinocarboxamide)-imidazole (R04591, EC 6.3.2.6). Catalysed by phosphoribosylaminoimidazole-succinocarboxamide synthase: M673_10505.
9. 1-(5'-Phosphoribosyl)-5-amino-4-(N-succinocarboxamide)-imidazole <=> 1-(5'-Phosphoribosyl)-5-amino-4-imidazolecarboxamide. 1-(5'-Phosphoribosyl)-5-amino-4-(N-succinocarboxamide)-imidazole <=> Fumarate + 1-(5'-Phosphoribosyl)-5-amino-4-imidazolecarboxamide (R04559, EC 4.3.2.2). Catalysed by adenylosuccinate lyase: M673_10530.
10. 1-(5'-Phosphoribosyl)-5-amino-4-imidazolecarboxamide <=> 1-(5'-Phosphoribosyl)-5-formamido-4-imidazolecarboxamide. 10-Formyltetrahydrofolate + 1-(5'-Phosphoribosyl)-5-amino-4-imidazolecarboxamide <=> Tetrahydrofolate + 1-(5'-Phosphoribosyl)-5-formamido-4-imidazolecarboxamide (R04560, EC 2.1.2.3). Catalysed by phosphoribosylaminoimidazolecarboxamide formyltransferase / IMP cyclohydrolase: M673_02375.
11. 1-(5'-Phosphoribosyl)-5-formamido-4-imidazolecarboxamide <=> IMP. IMP + H2O <=> 1-(5'-Phosphoribosyl)-5-formamido-4-imidazolecarboxamide (R01127, EC 3.5.4.10). Catalysed by phosphoribosylaminoimidazolecarboxamide formyltransferase / IMP cyclohydrolase: M673_02375.

Histidine biosynthesis, PRPP => histidine (module M00026, complete in this genome):
1. 5-Phospho-alpha-D-ribose 1-diphosphate <=> 1-(5-Phospho-D-ribosyl)-ATP. 1-(5-Phospho-D-ribosyl)-ATP + Diphosphate <=> ATP + 5-Phospho-alpha-D-ribose 1-diphosphate (R01071, EC 2.4.2.17). Catalysed by ATP phosphoribosyltransferase: M673_06475; ATP phosphoribosyltransferase regulatory subunit: M673_06470.
2. 1-(5-Phospho-D-ribosyl)-ATP <=> Phosphoribosyl-AMP. 1-(5-Phospho-D-ribosyl)-ATP + H2O <=> Phosphoribosyl-AMP + Diphosphate (R04035, EC 3.6.1.31). Catalysed by phosphoribosyl-ATP pyrophosphohydrolase: M673_01990.
3. Phosphoribosyl-AMP <=> 5-(5-Phospho-D-ribosylaminoformimino)-1-(5-phosphoribosyl)-imidazole-4-carboxamide. Phosphoribosyl-AMP + H2O <=> 5-(5-Phospho-D-ribosylaminoformimino)-1-(5-phosphoribosyl)-imidazole-4-carboxamide (R04037, EC 3.5.4.19). Catalysed by phosphoribosyl-AMP cyclohydrolase: M673_10855.
4. 5-(5-Phospho-D-ribosylaminoformimino)-1-(5-phosphoribosyl)-imidazole-4-carboxamide <=> N-(5'-Phospho-D-1'-ribulosylformimino)-5-amino-1-(5''-phospho-D-ribosyl)-4-imidazolecarboxamide (R04640, EC 5.3.1.16). Catalysed by phosphoribosylformimino-5-aminoimidazole carboxamide ribotide isomerase: M673_01975.
5. N-(5'-Phospho-D-1'-ribulosylformimino)-5-amino-1-(5''-phospho-D-ribosyl)-4-imidazolecarboxamide <=> D-erythro-1-(Imidazol-4-yl)glycerol 3-phosphate. N-(5'-Phospho-D-1'-ribulosylformimino)-5-amino-1-(5''-phospho-D-ribosyl)-4-imidazolecarboxamide + L-Glutamine <=> D-erythro-1-(Imidazol-4-yl)glycerol 3-phosphate + 1-(5'-Phosphoribosyl)-5-amino-4-imidazolecarboxamide + L-Glutamate (R04558, EC 4.3.2.10). Catalysed by imidazole glycerol-phosphate synthase subunit HisF: M673_01985; imidazole glycerol-phosphate synthase subunit HisH: M673_01970.
6. D-erythro-1-(Imidazol-4-yl)glycerol 3-phosphate <=> 3-(Imidazol-4-yl)-2-oxopropyl phosphate. D-erythro-1-(Imidazol-4-yl)glycerol 3-phosphate <=> 3-(Imidazol-4-yl)-2-oxopropyl phosphate + H2O (R03457, EC 4.2.1.19). Catalysed by imidazoleglycerol-phosphate dehydratase: hisB (M673_01960).
7. 3-(Imidazol-4-yl)-2-oxopropyl phosphate <=> L-Histidinol phosphate. L-Histidinol phosphate + 2-Oxoglutarate <=> 3-(Imidazol-4-yl)-2-oxopropyl phosphate + L-Glutamate (R03243, EC 2.6.1.9). Catalysed by histidinol-phosphate aminotransferase: M673_02605, M673_14465, M673_16705, M673_18750.
8. L-Histidinol phosphate <=> L-Histidinol. L-Histidinol phosphate + H2O <=> L-Histidinol + Orthophosphate (R03013, EC 3.1.3.15). Catalysed by histidinol-phosphatase: M673_07695, M673_21010.
9. L-Histidinol <=> L-Histidinal. L-Histidinol + NAD+ <=> L-Histidinal + NADH + H+ (R03012, EC 1.1.1.23). Catalysed by histidinol dehydrogenase: M673_06220.
10. L-Histidinal <=> L-Histidine. L-Histidinal + H2O + NAD+ <=> L-Histidine + NADH + H+ (R01163, EC 1.1.1.23). Catalysed by histidinol dehydrogenase: M673_06220.

Lysine biosynthesis, succinyl-DAP pathway, aspartate => lysine (module M00016, complete in this genome):
1. L-Aspartate <=> 4-Phospho-L-aspartate. ATP + L-Aspartate <=> ADP + 4-Phospho-L-aspartate (R00480, EC 2.7.2.4). Catalysed by aspartate kinase: M673_16480.
2. 4-Phospho-L-aspartate <=> L-Aspartate 4-semialdehyde. L-Aspartate 4-semialdehyde + Orthophosphate + NADP+ <=> 4-Phospho-L-aspartate + NADPH + H+ (R02291, EC 1.2.1.11). Catalysed by aspartate-semialdehyde dehydrogenase: M673_02515.
3. L-Aspartate 4-semialdehyde <=> (2S,4S)-4-Hydroxy-2,3,4,5-tetrahydrodipicolinate. L-Aspartate 4-semialdehyde + Pyruvate <=> (2S,4S)-4-Hydroxy-2,3,4,5-tetrahydrodipicolinate + H2O (R10147, EC 4.3.3.7). Catalysed by 4-hydroxy-tetrahydrodipicolinate synthase: M673_01565, M673_13385, M673_20435, M673_20655, M673_21170.
4. (2S,4S)-4-Hydroxy-2,3,4,5-tetrahydrodipicolinate <=> 2,3,4,5-Tetrahydrodipicolinate. 2,3,4,5-Tetrahydrodipicolinate + NAD+ + H2O <=> (2S,4S)-4-Hydroxy-2,3,4,5-tetrahydrodipicolinate + NADH + H+ (R04198, EC 1.17.1.8). Catalysed by 4-hydroxy-tetrahydrodipicolinate reductase: M673_03290. Alternatively: 2,3,4,5-Tetrahydrodipicolinate + NADP+ + H2O <=> (2S,4S)-4-Hydroxy-2,3,4,5-tetrahydrodipicolinate + NADPH + H+ (R04199, EC 1.17.1.8). Catalysed by 4-hydroxy-tetrahydrodipicolinate reductase: M673_03290.
5. 2,3,4,5-Tetrahydrodipicolinate <=> N-Succinyl-2-L-amino-6-oxoheptanedioate. Succinyl-CoA + 2,3,4,5-Tetrahydrodipicolinate + H2O <=> CoA + N-Succinyl-2-L-amino-6-oxoheptanedioate (R04365, EC 2.3.1.117). Catalysed by 2,3,4,5-tetrahydropyridine-2,6-dicarboxylate N-succinyltransferase: M673_04690.
6. N-Succinyl-2-L-amino-6-oxoheptanedioate <=> N-Succinyl-LL-2,6-diaminoheptanedioate. N-Succinyl-LL-2,6-diaminoheptanedioate + 2-Oxoglutarate <=> N-Succinyl-2-L-amino-6-oxoheptanedioate + L-Glutamate (R04475, EC 2.6.1.17). Catalysed by acetylornithine/N-succinyldiaminopimelate aminotransferase: M673_15925.
7. N-Succinyl-LL-2,6-diaminoheptanedioate <=> LL-2,6-Diaminoheptanedioate. N-Succinyl-LL-2,6-diaminoheptanedioate + H2O <=> Succinate + LL-2,6-Diaminoheptanedioate (R02734, EC 3.5.1.18). Catalysed by succinyl-diaminopimelate desuccinylase: M673_04675.
8. LL-2,6-Diaminoheptanedioate <=> meso-2,6-Diaminoheptanedioate (R02735, EC 5.1.1.7). Catalysed by diaminopimelate epimerase: M673_01490.
9. meso-2,6-Diaminoheptanedioate <=> L-Lysine. meso-2,6-Diaminoheptanedioate <=> L-Lysine + CO2 (R00451, EC 4.1.1.20). Catalysed by diaminopimelate decarboxylase: M673_16770, M673_18360, M673_20065.

Deoxyribonucleotide biosynthesis, ADP/GDP/CDP/UDP => dATP/dGTP/dCTP/dUTP (module M00053, complete in this genome):
1. ADP <=> dADP. dADP + Thioredoxin disulfide + H2O <=> Thioredoxin + ADP (R02017, EC 1.17.4.1). Catalysed by ribonucleoside-diphosphate reductase alpha chain: M673_12085, M673_20260; ribonucleoside-diphosphate reductase beta chain: M673_20265.
2. dADP <=> dATP. ATP + dADP <=> ADP + dATP (R01137, EC 2.7.4.6). Catalysed by nucleoside-diphosphate kinase: M673_12975.
3. New starting compound: GDP <=> dGDP. dGDP + Thioredoxin disulfide + H2O <=> GDP + Thioredoxin (R02019, EC 1.17.4.1). Catalysed by ribonucleoside-diphosphate reductase alpha chain: M673_12085, M673_20260; ribonucleoside-diphosphate reductase beta chain: M673_20265.
4. dGDP <=> dGTP. ATP + dGDP <=> ADP + dGTP (R01857, EC 2.7.4.6). Catalysed by nucleoside-diphosphate kinase: M673_12975.
5. New starting compound: CDP <=> dCDP. dCDP + Thioredoxin disulfide + H2O <=> Thioredoxin + CDP (R02024, EC 1.17.4.1). Catalysed by ribonucleoside-diphosphate reductase alpha chain: M673_12085, M673_20260; ribonucleoside-diphosphate reductase beta chain: M673_20265.
6. dCDP <=> dCTP. ATP + dCDP <=> ADP + dCTP (R02326, EC 2.7.4.6). Catalysed by nucleoside-diphosphate kinase: M673_12975.
7. New starting compound: UDP <=> dUDP. dUDP + Thioredoxin disulfide + H2O <=> Thioredoxin + UDP (R02018, EC 1.17.4.1). Catalysed by ribonucleoside-diphosphate reductase alpha chain: M673_12085, M673_20260; ribonucleoside-diphosphate reductase beta chain: M673_20265.
8. dUDP <=> dUTP. ATP + dUDP <=> ADP + dUTP (R02331, EC 2.7.4.6). Catalysed by nucleoside-diphosphate kinase: M673_12975.

Gluconeogenesis, oxaloacetate => fructose-6P (module M00003, complete in this genome):
1. Oxaloacetate <=> Phosphoenolpyruvate. ATP + Oxaloacetate <=> ADP + Phosphoenolpyruvate + CO2 (R00341, EC 4.1.1.49). Catalysed by phosphoenolpyruvate carboxykinase (ATP): M673_01205.
2. Phosphoenolpyruvate <=> 2-Phospho-D-glycerate. 2-Phospho-D-glycerate <=> Phosphoenolpyruvate + H2O (R00658, EC 4.2.1.11). Catalysed by enolase 1/2/3: eno (M673_11245).
3. 2-Phospho-D-glycerate <=> 3-Phospho-D-glycerate (R01518, EC 5.4.2.11). Catalysed by 2,3-bisphosphoglycerate-dependent phosphoglycerate mutase: M673_03285.
4. 3-Phospho-D-glycerate <=> 3-Phospho-D-glyceroyl phosphate. ATP + 3-Phospho-D-glycerate <=> ADP + 3-Phospho-D-glyceroyl phosphate (R01512, EC 2.7.2.3). Catalysed by phosphoglycerate kinase: pgk (M673_15130).
5. 3-Phospho-D-glyceroyl phosphate <=> D-Glyceraldehyde 3-phosphate. D-Glyceraldehyde 3-phosphate + Orthophosphate + NAD+ <=> 3-Phospho-D-glyceroyl phosphate + NADH + H+ (R01061, EC 1.2.1.12). Catalysed by glyceraldehyde 3-phosphate dehydrogenase (phosphorylating): gapA (M673_15120).
6. D-Glyceraldehyde 3-phosphate <=> Glycerone phosphate (R01015, EC 5.3.1.1). Catalysed by triosephosphate isomerase (TIM): M673_11225.
